One subsystem of reduced_model_S42 (LewisLabUCSD/iCHO3K), a genome-scale metabolic model of an organism or community that the file does not name: 27 reactions and 25 genes.

1. adenosylmethionine decarboxylase, EC 4.1.1.50
   H+ + s-adenosyl-l-methionine => s-adenosylmethioninamine + co2  (cytosol)
   Genes: Amd1 or LOC100769515

2. GAUGE-R10107
   l-argininium(1+) + H+ + NADH + o2 <=> h2o + NAD+ + n-(omega)-hydroxyarginine  (cytosol)

3. L-Ornithine Carboxy-Lyase (Putrescine-Forming)
   H+ + ornithine => co2 + putrescine  (extracellular space)
   Genes: Odc1

4. 5'-methylthioadenosine phosphorylase, EC 2.4.2.28
   phosphate + 5-methylthioadenosine => 5-methylthio-5-deoxy-d-ribose 1-phosphate + adenine  (cytosol)
   Genes: Mtap

5. 5-methylthioribose-1-phosphate isomerase, EC 5.3.1.23
   5-methylthio-5-deoxy-d-ribose 1-phosphate <=> 5-methylthio-5-deoxy-d-ribulose 1-phosphate  (cytosol)
   Genes: Mri1

6. 5-Methylthio-5-deoxy-D-ribulose 1-phosphate dehydratase, EC 4.2.1.109
   5-methylthio-5-deoxy-d-ribulose 1-phosphate => h2o + 2,3-diketo-5-methylthio-1-phosphopentane  (cytosol)
   Genes: Apip

7. Enolase-phosphatase E1, EC 3.1.3.77
   h2o + 2,3-diketo-5-methylthio-1-phosphopentane => H+ + 1,2-dihydroxy-5-(methylthio)pent-1-en-3-one + phosphate  (cytosol)
   Genes: Enoph1

8. 1;2-dihydroxy-3-keto-5-methylthiopentene dioxygenase, EC 1.13.11.54
   o2 + 1,2-dihydroxy-5-(methylthio)pent-1-en-3-one => H+ + 2-keto-4-methylthiobutyrate + formate  (cytosol)
   Genes: Adi1 or LOC100754671

9. 2-keto-4-methylthiobutyrate transamination
   2 H+ + l-glutamine + 2-keto-4-methylthiobutyrate => l-glutamate(1-) + l-methionine  (cytosol)

10. L-Arginine, NADPH:Oxygen Oxidoreductase (Nitric-Oxide-Forming)
   2 l-argininium(1+) + 4 o2 + 3 NADPH => 2 l-citrulline + 4 h2o + 3 NADP+ + 2 nitric oxide  (cytosol)
   Genes: Nos2 or Nos1 or Nos3

11. Spermine oxidase
   h2o + o2 + spermine c10h30n4 => hydrogen peroxide + spermidine + beta-aminopropion aldehyde  (cytosol)
   Genes: Smox

12. Spermidine acetyltransferase
   acetyl-coa + spermidine => H+ + CoA + n1-acetylspermidine  (cytosol)
   Genes: Sat2 or Sat1

13. L-glutamate 5-semialdehyde dehydratase, reversible, mitochondrial
   l-glutamate 5-semialdehyde => h2o + H+ + 1-pyrroline-5-carboxylate  (mitochondrion)

14. pyrroline-5-carboxylate reductase (m), EC 1.5.1.2
   2 H+ + NADPH + 1-pyrroline-5-carboxylate => l-proline + NADP+  (mitochondrion)
   Genes: Pycr1 or Pycr2

15. L-Proline, 2-Oxoglutarate:Oxygen Oxidoreductase (4-Hydroxylating)
   2-oxoglutarate + o2 + l-proline => co2 + trans 4 hydroxy l proline c5h9no3 + succinate  (mitochondrion)
   Genes: P4ha2 or P4ha1 or P4ha3

16. trans-4-Hydroxy-L-proline:NAD+ 5-oxidoreductase Arginine and proline metabolism EC:1.5.1.2, EC 1.5.1.12
   NAD+ + trans 4 hydroxy l proline c5h9no3 <=> 2 H+ + NADH + l 1 pyrroline 3 hydroxy 5 carboxylate c5h6no3  (mitochondrion)
   Genes: Pycr1 or Pycr2

17. trans-4-Hydroxy-L-proline:NAD+ 5-oxidoreductase Arginine and proline metabolism EC:1.5.1.2, EC 1.5.1.12
   trans 4 hydroxy l proline c5h9no3 + NADP+ <=> 2 H+ + l 1 pyrroline 3 hydroxy 5 carboxylate c5h6no3 + NADPH  (mitochondrion)
   Genes: Pycr1 or Pycr2

18. L-1-Pyrroline-3-hydroxy-5-carboxylate:NADP+ oxidoreductase Arginine and proline metabolism EC:1.5.1.12, EC 1.2.1.88
   2 h2o + l 1 pyrroline 3 hydroxy 5 carboxylate c5h6no3 + NADP+ <=> H+ + l erythro 4 hydroxyglutamate c5h8no5 + NADPH  (mitochondrion)
   Genes: Aldh4a1

19. L-erythro-4-Hydroxyglutamate:2-oxoglutarate aminotransferase 2, mitochondrial
   oxaloacetate + l erythro 4 hydroxyglutamate c5h8no5 => l-aspartate(1-) + 4 hydroxy 2 oxoglutarate c5h4o6  (mitochondrion)
   Genes: Got2

20. 2-dehydro-3-deoxy-phosphogluconate aldolase, mitochondrial, EC 4.1.3.16, 4.1.3.42
   4 hydroxy 2 oxoglutarate c5h4o6 <=> glyoxylate + pyruvate  (mitochondrion)
   Genes: Hoga1

21. L-erythro-4-Hydroxyglutamate:2-oxoglutarate aminotransferase, mitochondrial, EC 2.6.1.23
   2-oxoglutarate + l erythro 4 hydroxyglutamate c5h8no5 => l-glutamate(1-) + 4 hydroxy 2 oxoglutarate c5h4o6  (mitochondrion)
   Genes: Got2

22. pyrroline-5-carboxylate reductase (m), EC 1.5.1.2, 1.5.99.8
   2 H+ + NADH + 1-pyrroline-5-carboxylate => NAD+ + l-proline  (mitochondrion)
   Genes: Pycr1 or Pycr2

23. L-Proline, 2-Oxoglutarate:Oxygen Oxidoreductase (4-Hydroxylating)
   o2 + 2-oxoglutarate + l-proline => co2 + trans 4 hydroxy l proline c5h9no3 + succinate  (cytosol)
   Genes: P4ha2 or P4ha1 or P4ha3

24. trans-4-Hydroxy-L-proline:NAD+ 5-oxidoreductase Arginine and proline metabolism EC:1.5.1.2
   NAD+ + trans 4 hydroxy l proline c5h9no3 <=> 2 H+ + NADH + l 1 pyrroline 3 hydroxy 5 carboxylate c5h6no3  (cytosol)
   Genes: Pycr2 or Pycr1

25. trans-4-Hydroxy-L-proline:NADP+ 5-oxidoreductase Arginine and proline metabolism EC:1.5.1.2
   NADP+ + trans 4 hydroxy l proline c5h9no3 <=> 2 H+ + l 1 pyrroline 3 hydroxy 5 carboxylate c5h6no3 + NADPH  (cytosol)
   Genes: Pycr2 or Pycr1

26. pyrroline-5-carboxylate reductase, EC 1.5.1.2
   2 H+ + 1-pyrroline-5-carboxylate + NADPH => NADP+ + l-proline  (cytosol)
   Genes: Pycr2 or Pycr3

27. Proline dehydrogenase, EC 1.5.-.-, 1.5.99.8
   l-proline + FAD => H+ + 1-pyrroline-5-carboxylate + FADH2  (cytosol)
   Genes: Prodh2

Subsystem: ARGININE AND PROLINE METABOLISM